draft (petemeng/metagenomics-best-practices): Transport, Inner Membrane
Organism: an organism or community that the file does not name
90 reactions and 34 genes.
The model file names no subsystems; reactions are grouped by the subsystem or pathway that their identifiers have in BiGG, VMH, KEGG or MetaCyc, so a group may be only a fragment of its pathway.

1. 1,2 diacylglycerol transport via flipping (periplasm to cytoplasm, n-C14:0) (12DGR140tipp)
   1,2-Diacyl-sn-glycerol (ditetradecanoyl, n-C14:0) [periplasm] => 1,2-Diacyl-sn-glycerol (ditetradecanoyl, n-C14:0) [cytosol]

2. 1,2 diacylglycerol transport via flipping (periplasm to cytoplasm, n-C16:0) (12DGR160tipp)
   1,2-Diacyl-sn-glycerol (dihexadecanoyl, n-C16:0) [periplasm] => 1,2-Diacyl-sn-glycerol (dihexadecanoyl, n-C16:0) [cytosol]

3. 1,2 diacylglycerol transport via flipping (periplasm to cytoplasm, n-C18:0) (12DGR180tipp)
   1,2-Diacyl-sn-glycerol (dioctadecanoyl, n-C18:0) [periplasm] => 1,2-Diacyl-sn-glycerol (dioctadecanoyl, n-C18:0) [cytosol]

4. 1,2 diacylglycerol transport via flipping (periplasm to cytoplasm, n-C18:1) (12DGR181tipp)
   1,2-Diacyl-sn-glycerol (dioctadec-11-enoyl, n-C18:1) [periplasm] => 1,2-Diacyl-sn-glycerol (dioctadec-11-enoyl, n-C18:1) [cytosol]

5. 2-Acyl-sn-glycero-3-phosphatidate (n-C12:0) transporter via facilitated diffusion (periplasm) (2AGPA120tipp)
   2-dodecanoyl-sn-glycerol 3-phosphate [periplasm] => 2-dodecanoyl-sn-glycerol 3-phosphate [cytosol]
   Genes: TRUNC_070__k141_21507_110

6. 2-Acyl-sn-glycero-3-phosphatidate (n-C14:1) transporter via facilitated diffusion (periplasm) (2AGPA141tipp)
   2-tetradec-7-enoyl-sn-glycerol 3-phosphate [periplasm] => 2-tetradec-7-enoyl-sn-glycerol 3-phosphate [cytosol]
   Genes: TRUNC_070__k141_21507_110

7. 2-Acyl-sn-glycero-3-phosphatidate (n-C16:1) transporter via facilitated diffusion (periplasm) (2AGPA161tipp)
   2-hexadec-9-enoyl-sn-glycerol 3-phosphate [periplasm] => 2-hexadec-9-enoyl-sn-glycerol 3-phosphate [cytosol]
   Genes: TRUNC_070__k141_21507_110

8. 2-Acyl-sn-glycero-3-phosphoethanolamine (n-C12:0) transporter via facilitated diffusion (periplasm) (2AGPE120tipp)
   2-Acyl-sn-glycero-3-phosphoethanolamine (n-C12:0) [periplasm] => 2-Acyl-sn-glycero-3-phosphoethanolamine (n-C12:0) [cytosol]
   Genes: TRUNC_070__k141_21507_110

9. 2-Acyl-sn-glycero-3-phosphoethanolamine (n-C14:1) transporter via facilitated diffusion (periplasm) (2AGPE141tipp)
   2-Acyl-sn-glycero-3-phosphoethanolamine (n-C14:1) [periplasm] => 2-Acyl-sn-glycero-3-phosphoethanolamine (n-C14:1) [cytosol]
   Genes: TRUNC_070__k141_21507_110

10. 2-Acyl-sn-glycero-3-phosphoethanolamine (n-C16:1) transporter via facilitated diffusion (periplasm) (2AGPE161tipp)
   2-Acyl-sn-glycero-3-phosphoethanolamine (n-C16:1) [periplasm] => 2-Acyl-sn-glycero-3-phosphoethanolamine (n-C16:1) [cytosol]
   Genes: TRUNC_070__k141_21507_110

11. 2-Acyl-sn-glycero-3-phosphoethanolamine (n-C18:0) transporter via facilitated diffusion (periplasm) (2AGPE180tipp)
   2-Acyl-sn-glycero-3-phosphoethanolamine (n-C18:0) [periplasm] => 2-Acyl-sn-glycero-3-phosphoethanolamine (n-C18:0) [cytosol]
   Genes: TRUNC_070__k141_21507_110

12. 2-Acyl-sn-glycero-3-phosphoethanolamine (n-C18:1) transporter via facilitated diffusion (periplasm) (2AGPE181tipp)
   2-Acyl-sn-glycero-3-phosphoethanolamine (n-C18:1) [periplasm] => 2-Acyl-sn-glycero-3-phosphoethanolamine (n-C18:1) [cytosol]
   Genes: TRUNC_070__k141_21507_110

13. Acetaldehyde reversible transport (periplasm) (ACALDtpp)
   Acetaldehyde [periplasm] <=> Acetaldehyde [cytosol]
   Genes: none (spontaneous)

14. D-alanyl-D-alanine (DalaDala) transport via ABC system (periplasm) (ALAALAabcpp)
   D-Alanyl-D-alanine [periplasm] + ATP [cytosol] + H2O [cytosol] => ADP [cytosol] + D-Alanyl-D-alanine [cytosol] + H+ [cytosol] + Phosphate [cytosol]
   Genes: TRUNC_070__k141_40894_25 or TRUNC_070__k141_40894_26 or (TRUNC_070__k141_40894_25 and TRUNC_070__k141_40894_26)

15. Ampicilin transport  periplasm (APCtpp)
   Ampicillin [periplasm] => Ampicillin [cytosol]

16. Calcium transport via ABC system (periplasm) (CA2abcpp), EC 3.6.3.8
   ATP [cytosol] + Calcium [periplasm] + H2O [cytosol] => ADP [cytosol] + Calcium [cytosol] + H+ [cytosol] + Phosphate [cytosol]
   Genes: TRUNC_070__k141_21507_92

17. Cadmium (Cd+2) transport out via proton antiport (periplasm) (CD2t4pp)
   Cadmium [cytosol] + H+ [periplasm] + Potassium [periplasm] => Cadmium [periplasm] + H+ [cytosol] + Potassium [cytosol]
   Genes: TRUNC_070__k141_31077_23 and TRUNC_070__k141_31077_24 and TRUNC_070__k141_31077_25

18. L-Cysteinylglycine (Cys-Gly) transport via ABC system (periplasm) (CGLYabcpp)
   ATP [cytosol] + Cys Gly [periplasm] + H2O [cytosol] => ADP [cytosol] + Cys Gly [cytosol] + H+ [cytosol] + Phosphate [cytosol]
   Genes: TRUNC_070__k141_40894_25 or TRUNC_070__k141_40894_26 or (TRUNC_070__k141_40894_25 and TRUNC_070__k141_40894_26)

19. Chloramphenicol transport via diffusion  periplasm to cytosol (CMt2ppi)
   Chloramphenicol [periplasm] => Chloramphenicol [cytosol]

20. CO2 transporter via diffusion (periplasm) (CO2tpp)
   CO2 [periplasm] <=> CO2 [cytosol]
   Genes: none (spontaneous)

21. Cobalt transport out via proton antiporter (periplasm) (COBALTt4pp)
   Co2+ [cytosol] + H+ [periplasm] + Potassium [periplasm] => Co2+ [periplasm] + H+ [cytosol] + Potassium [cytosol]
   Genes: TRUNC_070__k141_31077_23 and TRUNC_070__k141_31077_24 and TRUNC_070__k141_31077_25

22. Chromate transport via ABC system (periplasm) (CRO4abcpp)
   ATP [cytosol] + Chromate [periplasm] + H2O [cytosol] => ADP [cytosol] + Chromate [cytosol] + H+ [cytosol] + Phosphate [cytosol]
   Genes: TRUNC_070__k141_21507_128 and TRUNC_070__k141_21507_132 and TRUNC_070__k141_21507_133 and TRUNC_070__k141_21507_134

23. Co transport via diffusion (periplasm to cytosol) (Cotpp)
   Carbon monoxide [periplasm] <=> Carbon monoxide [cytosol]
   Genes: none (spontaneous)

24. D-alanine transport in via proton symport (periplasm) (DALAt2pp)
   D-Alanine [periplasm] + H+ [periplasm] => D-Alanine [cytosol] + H+ [cytosol]

25. Ethanol reversible transport via diffusion (periplasm) (ETOHtrpp)
   Ethanol [periplasm] <=> Ethanol [cytosol]
   Genes: none (spontaneous)

26. Fatty-acid--CoA ligase (isobutanoate transport via vectoral Co-A coupling) (FACOAL40It2pp)
   ATP [cytosol] + CoA [cytosol] + H+ [periplasm] + Isobutyrate [periplasm] => AMP [cytosol] + H+ [cytosol] + Isobutyryl-CoA [cytosol] + Diphosphate [cytosol]
   Genes: TRUNC_070__k141_31794_20

27. Fatty-acid--CoA ligase (butanoate transport via vectoral Co-A coupling) (FACOAL40t2pp)
   ATP [cytosol] + Butyrate (n-C4:0) [periplasm] + CoA [cytosol] + H+ [periplasm] => AMP [cytosol] + Butanoyl-CoA [cytosol] + H+ [cytosol] + Diphosphate [cytosol]
   Genes: TRUNC_070__k141_31794_20

28. Fatty-acid--CoA ligase (isovalerate transport via vectoral Co-A coupling) (FACOAL50It2pp)
   3-Methylbutanoic acid [periplasm] + ATP [cytosol] + CoA [cytosol] + H+ [periplasm] => AMP [cytosol] + H+ [cytosol] + Isovaleryl-CoA [cytosol] + Diphosphate [cytosol]
   Genes: TRUNC_070__k141_31794_20

29. Fatty-acid--CoA ligase (pentanoate / valerate transport via vectoral Co-A coupling) (FACOAL50t2pp)
   ATP [cytosol] + CoA [cytosol] + H+ [periplasm] + Pentanoate [periplasm] => AMP [cytosol] + H+ [cytosol] + Diphosphate [cytosol] + Pentanoyl-CoA [cytosol]
   Genes: TRUNC_070__k141_31794_20

30. Formaldehyde transport via diffusion (periplasm) (FALDtpp)
   Formaldehyde [periplasm] <=> Formaldehyde [cytosol]
   Genes: none (spontaneous)

31. Iron (III) transport via ABC system (GTP) (periplasm) (FE3Gabcpp)
   Iron (Fe3+) [periplasm] + GTP [cytosol] + H2O [cytosol] => Iron (Fe3+) [cytosol] + GDP [cytosol] + H+ [cytosol] + Phosphate [cytosol]
   Genes: TRUNC_070__k141_31077_12

32. Enterochelin transport2 via ABC system periplasm (FEENTER2tpp)
   ATP [cytosol] + Enterochelin [cytosol] + H2O [cytosol] => ADP [cytosol] + Enterochelin [periplasm] + H+ [cytosol] + Phosphate [cytosol]
   Genes: TRUNC_070__k141_11329_4

33. D-glucose transport via PEP:Pyr PTS (periplasm) (GLCptspp)
   D-Glucose [periplasm] + Phosphoenolpyruvate [cytosol] => D-Glucose 6-phosphate [cytosol] + Pyruvate [cytosol]
   Genes: TRUNC_070__k141_38696_6

34. L-glutamate transport via proton symport, reversible (periplasm) (GLUt2rpp)
   L-Glutamate [periplasm] + H+ [periplasm] => L-Glutamate [cytosol] + H+ [cytosol]

35. Glycerol transport via channel (periplasm) (GLYCtpp)
   Glycerol [cytosol] <=> Glycerol [periplasm]
   Genes: none (spontaneous)

36. H2O transport via diffusion (periplasm) (H2Otpp)
   H2O [periplasm] <=> H2O [cytosol]
   Genes: none (spontaneous)

37. Hydrogen transport diffusion (periplasm) (H2tpp)
   Hydrogen [periplasm] <=> Hydrogen [cytosol]
   Genes: none (spontaneous)

38. Indole transport via proton symport, irreversible (periplasm) (INDOLEt2pp)
   H+ [periplasm] + Indole [periplasm] => H+ [cytosol] + Indole [cytosol]
   Genes: TRUNC_070__k141_31794_8 or (TRUNC_070__k141_20443_74 and TRUNC_070__k141_31794_8) or (TRUNC_070__k141_31794_7 and TRUNC_070__k141_31794_8) or (TRUNC_070__k141_20443_74 and TRUNC_070__k141_31794_7 and TRUNC_070__k141_31794_8)

39. Methanol reversible transport via diffusion (periplasm) (MEOHtrpp)
   Methanol [periplasm] <=> Methanol [cytosol]
   Genes: none (spontaneous)

40. Passive diffusion (M_XYLtpp)
   M-Xylene [periplasm] <=> M-Xylene [cytosol]

41. Nickel transport out via antiport (periplasm) (NI2t4pp)
   H+ [periplasm] + Potassium [periplasm] + Nickel [cytosol] => H+ [cytosol] + Potassium [cytosol] + Nickel [periplasm]
   Genes: TRUNC_070__k141_31077_23 and TRUNC_070__k141_31077_24 and TRUNC_070__k141_31077_25

42. Nitrate transport via ABC system (periplasm) (NO3abcpp), EC 3.6.3.26
   ATP [cytosol] + H2O [cytosol] + Nitrate [periplasm] => ADP [cytosol] + H+ [cytosol] + Nitrate [cytosol] + Phosphate [cytosol]
   Genes: TRUNC_070__k141_38121_3

43. Phosphatidate transport via ABC system (n-C12:0, periplasm) (PA120abcpp)
   ATP [cytosol] + H2O [cytosol] + 1,2-didodecanoyl-sn-glycerol 3-phosphate [cytosol] => ADP [cytosol] + H+ [cytosol] + 1,2-didodecanoyl-sn-glycerol 3-phosphate [periplasm] + Phosphate [cytosol]
   Genes: TRUNC_070__k141_11329_4 or TRUNC_070__k141_2431_36

44. Phosphatidate transport via ABC system (n-C14:0, periplasm) (PA140abcpp)
   ATP [cytosol] + H2O [cytosol] + 1,2-ditetradecanoyl-sn-glycerol 3-phosphate [cytosol] => ADP [cytosol] + H+ [cytosol] + 1,2-ditetradecanoyl-sn-glycerol 3-phosphate [periplasm] + Phosphate [cytosol]
   Genes: TRUNC_070__k141_11329_4 or TRUNC_070__k141_2431_36

45. Phosphatidate transport via ABC system (n-C14:1, periplasm) (PA141abcpp)
   ATP [cytosol] + H2O [cytosol] + 1,2-ditetradec-7-enoyl-sn-glycerol 3-phosphate [cytosol] => ADP [cytosol] + H+ [cytosol] + 1,2-ditetradec-7-enoyl-sn-glycerol 3-phosphate [periplasm] + Phosphate [cytosol]
   Genes: TRUNC_070__k141_11329_4 or TRUNC_070__k141_2431_36

46. Phosphatidate transport via ABC system (n-C16:0, periplasm) (PA160abcpp)
   ATP [cytosol] + H2O [cytosol] + 1,2-dihexadecanoyl-sn-glycerol 3-phosphate [cytosol] => ADP [cytosol] + H+ [cytosol] + 1,2-dihexadecanoyl-sn-glycerol 3-phosphate [periplasm] + Phosphate [cytosol]
   Genes: TRUNC_070__k141_11329_4 or TRUNC_070__k141_2431_36

47. Phosphatidate transport via ABC system (n-C16:1, periplasm) (PA161abcpp)
   ATP [cytosol] + H2O [cytosol] + 1,2-dihexadec-9-enoyl-sn-glycerol 3-phosphate [cytosol] => ADP [cytosol] + H+ [cytosol] + 1,2-dihexadec-9-enoyl-sn-glycerol 3-phosphate [periplasm] + Phosphate [cytosol]
   Genes: TRUNC_070__k141_11329_4 or TRUNC_070__k141_2431_36

48. Phosphatidate transport via ABC system (n-C18:0, periplasm) (PA180abcpp)
   ATP [cytosol] + H2O [cytosol] + 1,2-dioctadecanoyl-sn-glycerol 3-phosphate [cytosol] => ADP [cytosol] + H+ [cytosol] + 1,2-dioctadecanoyl-sn-glycerol 3-phosphate [periplasm] + Phosphate [cytosol]
   Genes: TRUNC_070__k141_11329_4 or TRUNC_070__k141_2431_36

49. Phosphatidate transport via ABC system (n-C18:1, periplasm) (PA181abcpp)
   ATP [cytosol] + H2O [cytosol] + 1,2-dioctadec-11-enoyl-sn-glycerol 3-phosphate [cytosol] => ADP [cytosol] + H+ [cytosol] + 1,2-dioctadec-11-enoyl-sn-glycerol 3-phosphate [periplasm] + Phosphate [cytosol]
   Genes: TRUNC_070__k141_11329_4 or TRUNC_070__k141_2431_36

50. Phosphatidylethanolamine transport via ABC system (n-C12:0, periplasm) (PE120abcpp)
   ATP [cytosol] + H2O [cytosol] + Phosphatidylethanolamine (didodecanoyl, n-C12:0) [cytosol] => ADP [cytosol] + H+ [cytosol] + Phosphatidylethanolamine (didodecanoyl, n-C12:0) [periplasm] + Phosphate [cytosol]
   Genes: TRUNC_070__k141_11329_4 or TRUNC_070__k141_2431_36

51. Phosphatidylethanolamine transport via ABC system (n-C14:1, periplasm) (PE141abcpp)
   ATP [cytosol] + H2O [cytosol] + Phosphatidylethanolamine (ditetradec-7-enoyl, n-C14:1) [cytosol] => ADP [cytosol] + H+ [cytosol] + Phosphatidylethanolamine (ditetradec-7-enoyl, n-C14:1) [periplasm] + Phosphate [cytosol]
   Genes: TRUNC_070__k141_11329_4 or TRUNC_070__k141_2431_36

52. Phosphatidylethanolamine transport via ABC system (n-C16:1, periplasm) (PE161abcpp)
   ATP [cytosol] + H2O [cytosol] + Phosphatidylethanolamine (dihexadec-9enoyl, n-C16:1) [cytosol] => ADP [cytosol] + H+ [cytosol] + Phosphatidylethanolamine (dihexadec-9enoyl, n-C16:1) [periplasm] + Phosphate [cytosol]
   Genes: TRUNC_070__k141_11329_4 or TRUNC_070__k141_2431_36

53. Phosphatidylethanolamine transport via ABC system (n-C18:0, periplasm) (PE180abcpp)
   ATP [cytosol] + H2O [cytosol] + Phosphatidylethanolamine (dioctadecanoyl, n-C18:0) [cytosol] => ADP [cytosol] + H+ [cytosol] + Phosphatidylethanolamine (dioctadecanoyl, n-C18:0) [periplasm] + Phosphate [cytosol]
   Genes: TRUNC_070__k141_11329_4 or TRUNC_070__k141_2431_36

54. Phosphatidylethanolamine transport via ABC system (n-C18:1, periplasm) (PE181abcpp)
   ATP [cytosol] + H2O [cytosol] + Phosphatidylethanolamine (dioctadec-11-enoyl, n-C18:1) [cytosol] => ADP [cytosol] + H+ [cytosol] + Phosphatidylethanolamine (dioctadec-11-enoyl, n-C18:1) [periplasm] + Phosphate [cytosol]
   Genes: TRUNC_070__k141_11329_4 or TRUNC_070__k141_2431_36

55. Phosphatidylglycerol transport via ABC system (n-C12:0, periplasm) (PG120abcpp)
   ATP [cytosol] + H2O [cytosol] + Phosphatidylglycerol (didodecanoyl, n-C12:0) [cytosol] => ADP [cytosol] + H+ [cytosol] + Phosphatidylglycerol (didodecanoyl, n-C12:0) [periplasm] + Phosphate [cytosol]
   Genes: TRUNC_070__k141_11329_4 or TRUNC_070__k141_2431_36

56. Phosphatidylglycerol transport via ABC system (n-C14:0, periplasm) (PG140abcpp)
   ATP [cytosol] + H2O [cytosol] + Phosphatidylglycerol (ditetradecanoyl, n-C14:0) [cytosol] => ADP [cytosol] + H+ [cytosol] + Phosphatidylglycerol (ditetradecanoyl, n-C14:0) [periplasm] + Phosphate [cytosol]
   Genes: TRUNC_070__k141_11329_4 or TRUNC_070__k141_2431_36

57. Phosphatidylglycerol transport via ABC system (n-C14:1, periplasm) (PG141abcpp)
   ATP [cytosol] + H2O [cytosol] + Phosphatidylglycerol (ditetradec-7-enoyl, n-C14:1) [cytosol] => ADP [cytosol] + H+ [cytosol] + Phosphatidylglycerol (ditetradec-7-enoyl, n-C14:1) [periplasm] + Phosphate [cytosol]
   Genes: TRUNC_070__k141_11329_4 or TRUNC_070__k141_2431_36

58. Phosphatidylglycerol transport via ABC system (n-C16:0, periplasm) (PG160abcpp)
   ATP [cytosol] + H2O [cytosol] + Phosphatidylglycerol (dihexadecanoyl, n-C16:0) [cytosol] => ADP [cytosol] + H+ [cytosol] + Phosphatidylglycerol (dihexadecanoyl, n-C16:0) [periplasm] + Phosphate [cytosol]
   Genes: TRUNC_070__k141_11329_4 or TRUNC_070__k141_2431_36

59. Phosphatidylglycerol transport via ABC system (n-C16:1, periplasm) (PG161abcpp)
   ATP [cytosol] + H2O [cytosol] + Phosphatidylglycerol (dihexadec-9-enoyl, n-C16:1) [cytosol] => ADP [cytosol] + H+ [cytosol] + Phosphatidylglycerol (dihexadec-9-enoyl, n-C16:1) [periplasm] + Phosphate [cytosol]
   Genes: TRUNC_070__k141_11329_4 or TRUNC_070__k141_2431_36

60. Phosphatidylglycerol transport via ABC system (n-C18:0, periplasm) (PG180abcpp)
   ATP [cytosol] + H2O [cytosol] + Phosphatidylglycerol (dioctadecanoyl, n-C18:0) [cytosol] => ADP [cytosol] + H+ [cytosol] + Phosphatidylglycerol (dioctadecanoyl, n-C18:0) [periplasm] + Phosphate [cytosol]
   Genes: TRUNC_070__k141_11329_4 or TRUNC_070__k141_2431_36

61. Phosphatidylglycerol transport via ABC system (n-C18:1, periplasm) (PG181abcpp)
   ATP [cytosol] + H2O [cytosol] + Phosphatidylglycerol (dioctadec-11-enoyl, n-C18:1) [cytosol] => ADP [cytosol] + H+ [cytosol] + Phosphatidylglycerol (dioctadec-11-enoyl, n-C18:1) [periplasm] + Phosphate [cytosol]
   Genes: TRUNC_070__k141_11329_4 or TRUNC_070__k141_2431_36

62. Phosphatidylglycerophosphate transport via ABC system (n-C12:0, periplasm) (PGP120abcpp)
   ATP [cytosol] + H2O [cytosol] + Phosphatidylglycerophosphate (didodecanoyl, n-C12:0) [cytosol] => ADP [cytosol] + H+ [cytosol] + Phosphatidylglycerophosphate (didodecanoyl, n-C12:0) [periplasm] + Phosphate [cytosol]
   Genes: TRUNC_070__k141_11329_4 or TRUNC_070__k141_2431_36

63. Phosphatidylglycerophosphate transport via ABC system (n-C14:0, periplasm) (PGP140abcpp)
   ATP [cytosol] + H2O [cytosol] + Phosphatidylglycerophosphate (ditetradecanoyl, n-C14:0) [cytosol] => ADP [cytosol] + H+ [cytosol] + Phosphatidylglycerophosphate (ditetradecanoyl, n-C14:0) [periplasm] + Phosphate [cytosol]
   Genes: TRUNC_070__k141_11329_4 or TRUNC_070__k141_2431_36

64. Phosphatidylglycerophosphate transport via ABC system (n-C14:1, periplasm) (PGP141abcpp)
   ATP [cytosol] + H2O [cytosol] + Phosphatidylglycerophosphate (ditetradec-7-enoyl, n-C14:1) [cytosol] => ADP [cytosol] + H+ [cytosol] + Phosphatidylglycerophosphate (ditetradec-7-enoyl, n-C14:1) [periplasm] + Phosphate [cytosol]
   Genes: TRUNC_070__k141_11329_4 or TRUNC_070__k141_2431_36

65. Phosphatidylglycerophosphate transport via ABC system (n-C16:0, periplasm) (PGP160abcpp)
   ATP [cytosol] + H2O [cytosol] + Phosphatidylglycerophosphate (dihexadecanoyl, n-C16:0) [cytosol] => ADP [cytosol] + H+ [cytosol] + Phosphatidylglycerophosphate (dihexadecanoyl, n-C16:0) [periplasm] + Phosphate [cytosol]
   Genes: TRUNC_070__k141_11329_4 or TRUNC_070__k141_2431_36

66. Phosphatidylglycerophosphate transport via ABC system (n-C16:1, periplasm) (PGP161abcpp)
   ATP [cytosol] + H2O [cytosol] + Phosphatidylglycerophosphate (dihexadec-9-enoyl, n-C16:1) [cytosol] => ADP [cytosol] + H+ [cytosol] + Phosphatidylglycerophosphate (dihexadec-9-enoyl, n-C16:1) [periplasm] + Phosphate [cytosol]
   Genes: TRUNC_070__k141_11329_4 or TRUNC_070__k141_2431_36

67. Phosphatidylglycerophosphate transport via ABC system (n-C18:0, periplasm) (PGP180abcpp)
   ATP [cytosol] + H2O [cytosol] + Phosphatidylglycerophosphate (dioctadecanoyl, n-C18:0) [cytosol] => ADP [cytosol] + H+ [cytosol] + Phosphatidylglycerophosphate (dioctadecanoyl, n-C18:0) [periplasm] + Phosphate [cytosol]
   Genes: TRUNC_070__k141_11329_4 or TRUNC_070__k141_2431_36

68. Phosphatidylglycerophosphate transport via ABC system (n-C18:1, periplasm) (PGP181abcpp)
   ATP [cytosol] + H2O [cytosol] + Phosphatidylglycerophosphate (dioctadec-11-enoyl, n-C18:1) [cytosol] => ADP [cytosol] + H+ [cytosol] + Phosphatidylglycerophosphate (dioctadec-11-enoyl, n-C18:1) [periplasm] + Phosphate [cytosol]
   Genes: TRUNC_070__k141_11329_4 or TRUNC_070__k141_2431_36

69. Phosphate transport in via three Na+ symporter (periplasm) (PIt7ipp)
   3 Sodium [periplasm] + Phosphate [periplasm] => 3 Sodium [cytosol] + Phosphate [cytosol]

70. Inorganic diphosphatase (one proton translocation) (periplasm) (PPA_1pp), EC 3.6.1.1
   H2O [cytosol] + Diphosphate [cytosol] => H+ [periplasm] + 2 Phosphate [cytosol]
   Genes: TRUNC_070__k141_52732_2

71. L-Prolinylglycine (Pro-Gly) transport via ABC system (periplasm) (PROGLYabcpp)
   ATP [cytosol] + H2O [cytosol] + L-Prolinylglycine [periplasm] => ADP [cytosol] + H+ [cytosol] + Phosphate [cytosol] + L-Prolinylglycine [cytosol]
   Genes: TRUNC_070__k141_40894_25 or TRUNC_070__k141_40894_26 or (TRUNC_070__k141_40894_25 and TRUNC_070__k141_40894_26)

72. Putrescine transport via ABC system (periplasm) (PTRCabcpp), EC 3.6.3.31
   ATP [cytosol] + H2O [cytosol] + Putrescine [periplasm] => ADP [cytosol] + H+ [cytosol] + Phosphate [cytosol] + Putrescine [cytosol]
   Genes: TRUNC_070__k141_31794_12

73. P methyltoluene passive diffusion (P_XYLtpp)
   P-methyltoluene [periplasm] => P-methyltoluene [cytosol]

74. Shikimate transport in via proton symport (periplasm) (SKMt2pp)
   H+ [periplasm] + Shikimate [periplasm] => H+ [cytosol] + Shikimate [cytosol]
   Genes: TRUNC_070__k141_20443_140

75. Sulfite transport via ABC system (periplasm) (SO3abcpp)
   ATP [cytosol] + H2O [cytosol] + Sulfite [periplasm] => ADP [cytosol] + H+ [cytosol] + Phosphate [cytosol] + Sulfite [cytosol]
   Genes: TRUNC_070__k141_21507_128 and TRUNC_070__k141_21507_132 and TRUNC_070__k141_21507_133 and TRUNC_070__k141_21507_134

76. Taurine transport via ABC system (periplasm) (TAURabcpp), EC 3.6.3.36
   ATP [cytosol] + H2O [cytosol] + Taurine [periplasm] => ADP [cytosol] + H+ [cytosol] + Phosphate [cytosol] + Taurine [cytosol]
   Genes: TRUNC_070__k141_38121_3 or (TRUNC_070__k141_38121_3 and TRUNC_070__k141_38121_4)

77. Trinitrotoluene transport via diffusion  periplasm to cytosol  irreversible (TNTtpp)
   2 4 6 Trinitrotoluene [periplasm] => 2 4 6 Trinitrotoluene [cytosol]

78. Toluene transport via diffusion (TOLtpp)
   Toluene [periplasm] => Toluene [cytosol]

79. Tetracycline transport (TTRCYCt2pp)
   H+ [periplasm] + Tetracycline [periplasm] => H+ [cytosol] + Tetracycline [cytosol]

80. UHBZ1t LPAREN pp RPAREN (UHBZ1t_pp)
   4-Hydroxybenzoate [periplasm] + H+ [periplasm] => 4-Hydroxybenzoate [cytosol] + H+ [cytosol]

81. Urea transport via facilitate diffusion (periplasm) (UREAtpp)
   Urea [periplasm] <=> Urea [cytosol]
   Genes: TRUNC_070__k141_46380_2

82. Zinc transport out via antiport (periplasm) (ZN2t4pp)
   H+ [periplasm] + Potassium [periplasm] + Zinc [cytosol] => H+ [cytosol] + Potassium [cytosol] + Zinc [periplasm]
   Genes: TRUNC_070__k141_31077_23 and TRUNC_070__k141_31077_24 and TRUNC_070__k141_31077_25

83. Iron (II) transport via ABC system (GTP) (periplasm) (FE2Gabcpp)
   Fe2+ [periplasm] + GTP [cytosol] + H2O [cytosol] => Fe2+ [cytosol] + GDP [cytosol] + H+ [cytosol] + Phosphate [cytosol]
   Genes: TRUNC_070__k141_31077_12 or TRUNC_070__k141_3608_7

84. Iron(II) transport out via antiport (periplasm) (FE2t4pp)
   Fe2+ [cytosol] + H+ [periplasm] + Potassium [periplasm] => Fe2+ [periplasm] + H+ [cytosol] + Potassium [cytosol]
   Genes: TRUNC_070__k141_31077_23 and TRUNC_070__k141_31077_24 and TRUNC_070__k141_31077_25

85. Glutathione export via ABC system (cytoplasm to periplasm) (GTHRDabc2pp)
   ATP [cytosol] + Reduced glutathione [cytosol] + H2O [cytosol] => ADP [cytosol] + Reduced glutathione [periplasm] + H+ [cytosol] + Phosphate [cytosol]
   Genes: TRUNC_070__k141_15426_4

86. Reduced glutathione via ABC system (periplasm) (GTHRDabcpp)
   ATP [cytosol] + Reduced glutathione [periplasm] + H2O [cytosol] => ADP [cytosol] + Reduced glutathione [cytosol] + H+ [cytosol] + Phosphate [cytosol]
   Genes: TRUNC_070__k141_56741_11 or (TRUNC_070__k141_40894_25 and TRUNC_070__k141_56741_11)

87. OxalateH antiporter  periplasm (OXAtpp)
   H+ [periplasm] + Oxalate [cytosol] => H+ [cytosol] + Oxalate [periplasm]

88. Oxalate:Formate antiporter (periplasm) (OXFOt4pp)
   Formate [cytosol] + Oxalate [periplasm] <=> Formate [periplasm] + Oxalate [cytosol]

89. Protoheme transport via ABC system  periplasm to cytosol (PHEME2abcpp)
   ATP [cytosol] + H2O [cytosol] + Protoheme [periplasm] => ADP [cytosol] + H+ [cytosol] + Protoheme [cytosol] + Phosphate [cytosol]
   Genes: TRUNC_070__k141_20443_56

90. Protoheme transport via ABC system (periplasm) (PHEMEabcpp), EC 3.6.3.41
   ATP [cytosol] + H2O [cytosol] + Protoheme [cytosol] => ADP [cytosol] + H+ [cytosol] + Protoheme [periplasm] + Phosphate [cytosol]
   Genes: (TRUNC_070__k141_49171_26 and TRUNC_070__k141_49171_27) or (TRUNC_070__k141_49171_26 and TRUNC_070__k141_49171_28) or (TRUNC_070__k141_49171_24 and TRUNC_070__k141_49171_26 and TRUNC_070__k141_49171_28) or (TRUNC_070__k141_49171_26 and TRUNC_070__k141_49171_27 and TRUNC_070__k141_49171_28) or (TRUNC_070__k141_49171_24 and TRUNC_070__k141_49171_25 and TRUNC_070__k141_49171_26 and TRUNC_070__k141_49171_28)